AGORA2 Enterococcus faecium EnGen0377: genome-scale metabolic model of Enterococcus faecium EnGen0377 (version 2.01)
AGORA2 reconstructs the metabolism of human-associated microbes: drafts from KBase/ModelSEED refined with the DEMETER pipeline (Heinken et al. 2023, PMID 36658342).

The model has 1394 reactions, 1355 metabolites and 1164 genes. Metabolites by compartment: cytosol 1202, extracellular space 153.

Subsystems (reactions, genes):
- Exchange/demand reaction: 163, 138
- Transport, extracellular: 158, 207
- Glycerophospholipid metabolism: 136, 65
- Fatty acid synthesis: 90, 5
- Cell wall biosynthesis: 68, 43
- Nucleotide interconversion: 65, 55
- Xenobiotics metabolism: 36, 39
- Glycolysis/gluconeogenesis: 31, 75
- Pentose phosphate pathway: 28, 48
- Pyruvate metabolism: 24, 45
- Pentose and glucuronate interconversions: 23, 34
- Folate metabolism: 22, 30
- Pyrimidine synthesis: 22, 18
- Methionine and cysteine metabolism: 20, 35
- Ubiquinone and other terpenoid-quinone biosynthesis: 19, 2
- Arginine and proline metabolism: 19, 23
- Fructose and mannose metabolism: 19, 36
- Peptide metabolism: 18, 3
- Flavonoid, isoflavonoid, and polyphenol metabolism: 18, 19
- Purine catabolism: 15, 18
- Aminosugar metabolism: 15, 20
- Galactose metabolism: 14, 29
- Pyrimidine catabolism: 13, 15
- NAD metabolism: 13, 15
- CoA synthesis: 12, 13
- Miscellaneous: 12, 25
- Starch and sucrose metabolism: 12, 24
- Plant polysaccharide degradation: 11, 13
- Purine synthesis: 11, 13
- Phenylalanine metabolism: 11, 17
- Glycine, serine, alanine, and threonine metabolism: 10, 19
- Terpenoid backbone biosynthesis: 10, 10
- Lysine metabolism: 9, 12
- Tyrosine metabolism: 9, 24
- Valine, leucine, and isoleucine metabolism: 9, 6
- Reactions with no subsystem: 9, 14
- Citric acid cycle: 9, 12
- Propanoate metabolism: 8, 14
- Vitamin B12 metabolism: 8, 2
- Glutathione metabolism: 8, 12
- N-glycan degradation: 7, 14
- Alanine and aspartate metabolism: 7, 9
- Glutamate metabolism: 7, 9
- Bile acid metabolism: 7, 12
- Squalene and cholesterol synthesis: 7, 21
- Thiamine metabolism: 7, 14
- Sulfur metabolism: 6, 12
- Sphingolipid metabolism: 6, 9
- Vitamin B2 metabolism: 6, 9
- Vitamin A metabolism: 5, 12
- Urea cycle: 5, 9
- Cholesterol metabolism: 5, 5
- Glyoxylate and dicarboxylate metabolism: 5, 6
- O-glycan degradation: 5, 8
- Inositol phosphate metabolism: 5, 5
- Beta-alanine metabolism: 4, 12
- Tryptophan metabolism: 4, 3
- Nucleotide salvage pathway: 4, 7
- Drug metabolism: 4, 2
- Vitamin B6 metabolism: 4, 5
- Nucleotide sugar metabolism: 4, 8
- Selenoamino acid metabolism: 4, 11
- Others: 4, 10
- Aminobenzoate degradation: 3, 6
- Methane metabolism: 3, 3
- Fatty acid oxidation: 3, 5
- Ascorbate and aldarate metabolism: 3, 4
- Biotin metabolism: 3, 5
- Histidine metabolism: 3, 4
- Lipopolysaccharide biosynthesis: 3, 4
- ROS detoxification: 3, 6
- Chlorocyclohexane and chlorobenzene degradation: 2, 2
- Benzoate degradation: 2, 4
- Butanoate metabolism: 2, 1
- Atrazine degradation: 2, 3
- C5-branched dibasic acid metabolism: 2, 3
- Geraniol degradation: 2, 4
- Histone phosphorylation: 2, 4
- Limonene and pinene degradation: 2, 2
- Unassigned: 2, 7
- Isoquinoline alkaloid biosynthesis: 2, 2
- Taurine and hypotaurine metabolism: 2, 3
- Phosphonate and phosphinate metabolism: 1, 1
- Ether lipid metabolism: 1, 1
- Zeatin biosynthesis: 1, 1
- Toluene degradation: 1, 1
- Heme synthesis: 1, 1
- Heparan sulfate degradation: 1, 2
- tRNA Charging: 1, 1
- Glycosphingolipid metabolism: 1, 1
- Arachidonic acid metabolism: 1, 1
- Biosynthesis of siderophore group nonribosomal peptides: 1, 6
- Primary amine metabolism: 1, 1
- Cyanoamino acid metabolism: 1, 2
- Aminophosphonate metabolism: 1, 3
- Oxidative phosphorylation: 1, 2
- Porphyrin and chlorophyll metabolism: 1, 2
- Lipoate metabolism: 1, 1
- Carbon fixation in photosynthetic organisms: 1, 2
- CoA catabolism: 1, 1
- Bile acid synthesis: 1, 8